Nitrotoluene degradation in Faecalimonas nexilis
Subsystem of 29361.42 (emmamglass/ProbioticsAndWomensHealth), a genome-scale metabolic model of Faecalimonas nexilis. It holds 3 reactions and 1 gene.
The model file names no subsystems; reactions are grouped by the subsystem or pathway that their identifiers have in BiGG, VMH, KEGG or MetaCyc, so a group may be only a fragment of its pathway.
Gene identifiers with a prefix, such as splb:SFPGR_19320, appear to be sequence matches in KEGG and can belong to other species.

- Trinitrotoluene + 2 NADPH + 2 H+ ⇌ 4-Hydroxylamino-2,6-dinitrotoluene + H2O + 2 NADP in the cytosol. rxn07804 (EC 1.-.-.-), encoded by splb:SFPGR_19320.
- 2 NADH + 2 H+ + Trinitrotoluene ⇌ H2O + 2 NAD + 4-Hydroxylamino-2,6-dinitrotoluene in the cytosol. rxn07807 (EC 1.-.-.-), encoded by splb:SFPGR_19320.
- 2 NADH + 2 H+ + Trinitrotoluene ⇌ 2-Hydroxylamino-4,6-dinitrotoluene + H2O + 2 NAD in the cytosol. rxn07832 (EC 1.-.-.-), encoded by splb:SFPGR_19320.